# Cardiolipin Biosynthesis CL(i-12:0/i-12:0/16:0/i-21:0) (SMP0375906)

Organism: Homo sapiens
Category: Metabolite Pathway / Metabolic

## Summary
Cardiolipin (CL) is an important component of the inner mitochondrial membrane where it constitutes about 20% of the total lipid composition. It is essential for the optimal function of numerous enzymes that are involved in mitochondrial energy metabolism (Wikipedia). Cardiolipin biosynthesis occurs mainly in the mitochondria, but there also exists an alternative synthesis route for CDP-diacylglycerol that takes place in the endoplasmic reticulum. This second route may supplement this pathway. All membrane-localized enzymes are coloured dark green in the image. First, dihydroxyacetone phosphate (or glycerone phosphate) from glycolysis is used by the cytosolic enzyme glycerol-3-phosphate dehydrogenase [NAD(+)] to synthesize sn-glycerol 3-phosphate. Second, the mitochondrial outer membrane enzyme glycerol-3-phosphate acyltransferase esterifies an acyl-group to the sn-1 position of sn-glycerol 3-phosphate to form 1-acyl-sn-glycerol 3-phosphate (lysophosphatidic acid or LPA). Third, the enzyme 1-acyl-sn-glycerol-3-phosphate acyltransferase converts LPA into phosphatidic acid (PA or 1,2-diacyl-sn-glycerol 3-phosphate) by esterifying an acyl-group to the sn-2 position of the glycerol backbone. PA is then transferred to the inner mitochondrial membrane to continue cardiolipin synthesis. Fourth, magnesium-dependent phosphatidate cytidylyltransferase catalyzes the conversion of PA into CDP-diacylglycerol. Fifth, CDP-diacylglycerol--glycerol-3-phosphate 3-phosphatidyltransferase synthesizes phosphatidylglycerophosphate (PGP). Sixth, phosphatidylglycerophosphatase and protein-tyrosine phosphatase dephosphorylates PGP to form phosphatidylglycerol (PG). Last, cardiolipin synthase catalyzes the synthesis of cardiolipin by transferring a phosphatidyl group from a second CDP-diacylglycerol to PG. It requires a divalent metal cation cofactor.

## Proteins
Glycerol-3-phosphate dehydrogenase [NAD(+)], cytoplasmic (GPD1, P21695); 1-Acyl-sn-glycerol-3-phosphate acyltransferase epsilon (AGPAT5, Q9NUQ2); Phosphatidate cytidylyltransferase 2 (CDS2, O95674); CDP-diacylglycerol--glycerol-3-phosphate 3-phosphatidyltransferase, mitochondrial (PGS1, Q32NB8); Phosphatidylglycerophosphatase and protein-tyrosine phosphatase 1 (PTPMT1, Q8WUK0); Cardiolipin synthase (CRLS1, Q9UJA2); Glycerol-3-phosphate acyltransferase

## Genes in the diagram
GPAM

## Metabolites
CDP-DG(i-12:0/i-12:0); Coenzyme A; Cytidine monophosphate; Cytidine triphosphate; Dihydroxyacetone phosphate; Glycerol 3-phosphate; Hydrogen Ion; Isododecanoyl-CoA; LysoPA(i-12:0/0:0); NAD; NADH; PA(i-12:0/i-12:0); PG(16:0/16:0); PGP(i-12:0/i-12:0); Phosphate; Pyrophosphate; Water

## Reactions among these elements
1. Dihydroxyacetone phosphate + NADH => Glycerol 3-phosphate + NAD; catalyst: Glycerol-3-phosphate dehydrogenase [NAD(+)], cytoplasmic (GPD1)
2. Isododecanoyl-CoA + Glycerol 3-phosphate => Coenzyme A + LysoPA(i-12:0/0:0); catalyst: Glycerol-3-phosphate acyltransferase (GPAM)
3. LysoPA(i-12:0/0:0) + Isododecanoyl-CoA => PA(i-12:0/i-12:0) + Coenzyme A; catalyst: 1-Acyl-sn-glycerol-3-phosphate acyltransferase epsilon (AGPAT5)
4. Cytidine triphosphate + PA(i-12:0/i-12:0) => Pyrophosphate + CDP-DG(i-12:0/i-12:0); catalyst: Phosphatidate cytidylyltransferase 2 (CDS2)
5. CDP-DG(i-12:0/i-12:0) + Glycerol 3-phosphate => PGP(i-12:0/i-12:0) + Cytidine monophosphate; catalyst: CDP-diacylglycerol--glycerol-3-phosphate 3-phosphatidyltransferase, mitochondrial (PGS1)

## References
PMID 16678169, PMID 21173190, PMID 22409430, PMID 18238778, PMID 24549054, PMID 7772607, PMID 14702039, PMID 17974005